Cardiolipin Biosynthesis CL(16:1(9Z)/18:0/18:0/20:3(8Z,11Z,14Z)) (SMP0084017, PW085035)

Organism: Caenorhabditis elegans
Category: Metabolite Pathway / Metabolic

Description:
Cardiolipin (CL) is an important component of the inner mitochondrial membrane where it constitutes about 20% of the total lipid composition. It is essential for the optimal function of numerous enzymes that are involved in mitochondrial energy metabolism (Wikipedia). Cardiolipin biosynthesis occurs mainly in the mitochondria, but there also exists an alternative synthesis route for CDP-diacylglycerol that takes place in the endoplasmic reticulum. This second route may supplement this pathway. All membrane-localized enzymes are coloured dark green in the image. First, dihydroxyacetone phosphate (or glycerone phosphate) from glycolysis is used by the cytosolic enzyme glycerol-3-phosphate dehydrogenase [NAD(+)] to synthesize sn-glycerol 3-phosphate. Second, the mitochondrial outer membrane enzyme glycerol-3-phosphate acyltransferase esterifies an acyl-group to the sn-1 position of sn-glycerol 3-phosphate to form 1-acyl-sn-glycerol 3-phosphate (lysophosphatidic acid or LPA). Third, the enzyme 1-acyl-sn-glycerol-3-phosphate acyltransferase converts LPA into phosphatidic acid (PA or 1,2-diacyl-sn-glycerol 3-phosphate) by esterifying an acyl-group to the sn-2 position of the glycerol backbone. PA is then transferred to the inner mitochondrial membrane to continue cardiolipin synthesis. Fourth, magnesium-dependent phosphatidate cytidylyltransferase catalyzes the conversion of PA into CDP-diacylglycerol. Fifth, CDP-diacylglycerol--glycerol-3-phosphate 3-phosphatidyltransferase synthesizes phosphatidylglycerophosphate (PGP). Sixth, phosphatidylglycerophosphatase and protein-tyrosine phosphatase dephosphorylates PGP to form phosphatidylglycerol (PG). Last, cardiolipin synthase catalyzes the synthesis of cardiolipin by transferring a phosphatidyl group from a second CDP-diacylglycerol to PG.

Reactions and transport:
1. NADH + Dihydroxyacetone phosphate + Hydrogen Ion => NAD + Glycerol 3-phosphate; catalyst: Glycerol-3-phosphate dehydrogenase [NAD(+)], cytoplasmic (gpdh-2)
2. Palmitoleyl-CoA + Glycerol 3-phosphate => Coenzyme A + LPA(16:1(9Z)/0:0); catalyst: Probable glycerol-3-phosphate acyltransferase, mitochondrial (acl-6)
3. Stearoyl-CoA + LPA(16:1(9Z)/0:0) => Coenzyme A + PA(16:1(9Z)/18:0); catalyst: Putative 1-acyl-sn-glycerol-3-phosphate acyltransferase acl-1 (acl-1)
4. Transport: PA(16:1(9Z)/18:0) [Mitochondrial Outer Membrane] => PA(16:1(9Z)/18:0) [Mitochondrial Inner Membrane]
5. PA(16:1(9Z)/18:0) + Cytidine triphosphate => Pyrophosphate + CDP-DG(16:1(9Z)/18:0); catalyst: Phosphatidate cytidylyltransferase (cdgs-1); EC 2.7.7.41
6. CDP-DG(16:1(9Z)/18:0) + Glycerol 3-phosphate => PGP(16:1(9Z)/18:0) + Cytidine monophosphate; catalyst: CDP-diacylglycerol--glycerol-3-phosphate 3-phosphatidyltransferase (pgs-1); EC 2.7.8.5
7. PGP(16:1(9Z)/18:0) + Water => PG(16:1(9Z)/18:0) + Phosphate; catalyst: Uncharacterized protein (F13D11.3)
8. PG(16:1(9Z)/18:0) + CDP-DG(18:0/20:3(8Z,11Z,14Z)) => Cytidine monophosphate + CL(16:1(9Z)/18:0/18:0/20:3(8Z,11Z,14Z)); catalyst: Probable cardiolipin synthase (CMP-forming) (crls-1)

Linked pathways:
Glycolysis via Dihydroxyacetone phosphate

Proteins:
Probable glycerol-3-phosphate dehydrogenase 2 (gpdh-2, P34517); Probable cardiolipin synthase (CMP-forming) (crls-1, O01916); Uncharacterized protein (F13D11.3, Q19388); CDP-diacylglycerol--glycerol-3-phosphate 3-phosphatidyltransferase (pgs-1, Q9BL79); Phosphatidate cytidylyltransferase (cdgs-1, P53439); Putative 1-acyl-sn-glycerol-3-phosphate acyltransferase acl-1 (acl-1, Q93841); Probable glycerol-3-phosphate acyltransferase, mitochondrial (acl-6, Q22949)

Metabolites:
CDP-DG(16:1(9Z)/18:0); CDP-DG(18:0/20:3(8Z,11Z,14Z)); CL(16:1(9Z)/18:0/18:0/20:3(8Z,11Z,14Z)); Coenzyme A; Cytidine monophosphate; Cytidine triphosphate; Dihydroxyacetone phosphate; Glycerol 3-phosphate; Hydrogen Ion; LPA(16:1(9Z)/0:0); NAD; NADH; PA(16:1(9Z)/18:0); PG(16:1(9Z)/18:0); PGP(16:1(9Z)/18:0); Palmitoleyl-CoA; Phosphate; Pyrophosphate; Stearoyl-CoA; Water

References:
PMID 22409430, PMID 28978773, PMID 26121959, PMID 7906398, PMID 9851916, PMID 24449268